ethanol degradation II in an organism or community that the file does not name
Subsystem of filtered-Reactions.tbl (DriesClose/Validation-PaRMMoSaHN), a genome-scale metabolic model of an organism or community that the file does not name. It holds 17 reactions and 4 genes.

- NAD + Ethanol ⇌ H+ + NADH + Acetaldehyde in the cytosol. Ethanol:NAD+ oxidoreductase (EC 1.1.1.1), encoded by NOEMGP_11310 or NOEMGP_12045. KEGG R00754; MetaNetX MNXR95725.
- NAD + Glycerol ⇌ H+ + NADH + D-Glyceraldehyde in the cytosol. Glycerol:NAD+ oxidoreductase (EC 1.1.1.1), encoded by NOEMGP_11310 or NOEMGP_12045. KEGG R01036; MetaNetX MNXR95709.
- NAD + Retinol ⇌ H+ + NADH + Retinal in the cytosol. Retinol:NAD+ oxidoreductase (EC 1.1.1.1), encoded by NOEMGP_11310 or NOEMGP_12045. KEGG R02124; MetaNetX MNXR103439.
- H+ + NADH + Propanal ⇌ NAD + Optal in the cytosol. Propane-1,3-diol:NAD+ 1-oxidoreductase (EC 1.1.1.1), encoded by NOEMGP_07960 or NOEMGP_11310 or NOEMGP_12045 or NOEMGP_14250. KEGG R02377; MetaNetX MNXR95727.
- NAD + 2-phenylethanol ⇌ H+ + NADH + alpha-Tolualdehyde in the cytosol. Phenylethylalcohol:NAD+ oxidoreductase (EC 1.1.1.1), encoded by NOEMGP_11310 or NOEMGP_12045. KEGG R02611; MetaNetX MNXR95722.
- NAD + Tyrosol ⇌ H+ + NADH + 4-Hydroxyphenylacetaldehyde in the cytosol. 4-Hydroxyphenylethanol:NAD+ oxidoreductase (EC 1.1.1.1), encoded by NOEMGP_11310 or NOEMGP_12045. KEGG R04304; MetaNetX MNXR108795.
- NAD + 5beta-Cholestane-3alpha,7alpha,26-triol ⇌ H+ + NADH + 3alpha,7alpha-Dihydroxy-5beta-cholestan-26-al in the cytosol. rxn03282 (EC 1.1.1.1), encoded by NOEMGP_11310 or NOEMGP_12045. KEGG R04805; MetaNetX MNXR109129.
- NAD + 3,4-Dihydroxyphenylethyleneglycol ⇌ H+ + NADH + 3,4-Dihydroxymandelaldehyde in the cytosol. 3,4-Dihydroxyphenylethyleneglycol:NAD+ oxidoreductase (EC 1.1.1.1), encoded by NOEMGP_11310 or NOEMGP_12045. KEGG R04880; MetaNetX MNXR94833.
- NAD + Isoamyl alcohol ⇌ H+ + NADH + 3-Methylbutanal in the cytosol. 3-Methylbutanol:NAD(P) oxidoreductase (EC 1.1.1.1), encoded by NOEMGP_11310 or NOEMGP_12045. MetaNetX MNXR95720.
- NAD + 1-Naphthalenemethanol ⇌ H+ + NADH + 1-Naphthaldehyde in the cytosol. 1-hydroxymethylnaphthalene:NAD+ oxidoreductase (EC 1.1.1.1), encoded by NOEMGP_11310 or NOEMGP_12045. KEGG R06917; MetaNetX MNXR110642.
- NAD + (2-Naphthyl)methanol ⇌ H+ + NADH + 2-Naphthaldehyde in the cytosol. (2-naphthyl)methanol:NAD+ oxidoreductase (EC 1.1.1.1), encoded by NOEMGP_11310 or NOEMGP_12045. KEGG R06927; MetaNetX MNXR110652.
- H+ + NADH + Chloral hydrate → H2O + NAD + Trichloroethanol in the cytosol. Trichloroethanol:NAD+ oxidoreductase (EC 1.1.1.1), encoded by NOEMGP_11310 or NOEMGP_12045. KEGG R07105; MetaNetX MNXR110813.
- H+ + NADH + Aldophosphamide ⇌ NAD + Alcophosphamide in the cytosol. alcophosphamide:NAD+ oxidoreductase (EC 1.1.1.1), encoded by NOEMGP_11310 or NOEMGP_12045. KEGG R08281; MetaNetX MNXR111836.
- NAD + 2-Phenyl-1,3-propanediol monocarbamate ⇌ H+ + NADH + 3-Carbamoyl-2-phenylpropionaldehyde in the cytosol. 2-phenyl-1,3-propanediol monocarbamate:NAD+ oxidoreductase (EC 1.1.1.1), encoded by NOEMGP_11310 or NOEMGP_12045. KEGG R08306; MetaNetX MNXR111858.
- NAD + 4-Hydroxy-5-phenyltetrahydro-1,3-oxazin-2-one ⇌ H+ + NADH + 5-Phenyl-1,3-oxazinane-2,4-dione in the cytosol. 4-hydroxy-5-phenyltetrahydro-1,3-oxazin-2-one:NAD+ oxidoreductase (EC 1.1.1.1), encoded by NOEMGP_11310 or NOEMGP_12045. KEGG R08310; MetaNetX MNXR111862.
- NAD + trans-3-Chloro-2-propene-1-ol ⇌ H+ + NADH + 3-Chloroallyl aldehyde in the cytosol. trans-3-Chloro-2-propene-1-ol:NAD+ oxidoreductase (EC 1.1.1.1), encoded by NOEMGP_11310 or NOEMGP_12045. KEGG R05233; MetaNetX MNXR109409.
- NAD + cis-3-Chloro-2-propene-1-ol ⇌ H+ + NADH + cis-3-Chloroallyl aldehyde in the cytosol. cis-3-Chloro-2-propene-1-ol:NAD+ oxidoreductase (EC 1.1.1.1), encoded by NOEMGP_11310 or NOEMGP_12045. KEGG R05234; MetaNetX MNXR109410.

Genes: NOEMGP_11310, NOEMGP_12045, NOEMGP_07960, NOEMGP_14250